One subsystem of SRR9274690.asm1 (Gibbons-Lab/2021_microbiome_course_data), a genome-scale metabolic model of an organism or community that the file does not name: 66 reactions and 12 genes.
The model file names no subsystems; reactions are grouped by the subsystem or pathway that their identifiers have in BiGG, VMH, KEGG or MetaCyc, so a group may be only a fragment of its pathway.

1. 3 hydroxyacyl CoA dehydratase  3 hydroxyheptanoyl CoA
   H2O + Hep 2 enoyl CoA <-> 3 Hydroxyheptanoyl CoA  (cytosol)
   Genes: k141_83_70

2. 3 hydroxyacyl CoA dehydrogenase   3 oxoheptaryl CoA
   3 Hydroxyheptanoyl CoA + NAD+ -> 3 oxoheptanoyl CoA + H+ + NADH  (cytosol)
   Genes: k141_83_70

3. 3 hydroxyacyl CoA dehydratase  3 hydroxynonanoyl CoA
   H2O + Nona 2 enoyl CoA <-> 3 Hydroxynonanoyl CoA  (cytosol)
   Genes: k141_83_70

4. 3 hydroxyacyl CoA dehydrogenase  3 oxononaryl CoA
   3 Hydroxynonanoyl CoA + NAD+ -> 3 Oxononanoyl CoA + H+ + NADH  (cytosol)
   Genes: k141_83_70

5. 3 hydroxyacyl CoA dehydratase  3 hydroxyphenyldecanoyl CoA
   H2O + Phenyl deca 2 enoyl CoA <-> 3 Hydroxyphenyldecanoyl CoA  (cytosol)
   Genes: k141_83_70

6. 3 hydroxyacyl CoA dehydrogenase  3 oxophenydecanoyl CoA
   3 Hydroxyphenyldecanoyl CoA + NAD+ -> 3 Oxophenyldecanoyl CoA + H+ + NADH  (cytosol)
   Genes: k141_83_70

7. 3 hydroxyacyl CoA dehydratase  3 hydroxyphenylnonanoyl CoA
   H2O + Phenyl nona 2 enoyl CoA <-> 3 Hydroxyphenylnonanoyl CoA  (cytosol)
   Genes: k141_83_70

8. 3 hydroxyacyl CoA dehydrogenase  3 oxophenynonanoyl CoA
   3 Hydroxyphenylnonanoyl CoA + NAD+ -> 3 Oxophenylnonanoyl CoA + H+ + NADH  (cytosol)
   Genes: k141_83_70

9. 3 hydroxyacyl CoA dehydratase  3 hydroxyphenyloctanoyl CoA
   H2O + Phenyl octa 2 enoyl CoA <-> 3 Hydroxyphenyloctanoyl CoA  (cytosol)
   Genes: k141_83_70

10. 3 hydroxyacyl CoA dehydrogenase  3 oxophenyoctanoyl CoA
   3 Hydroxyphenyloctanoyl CoA + NAD+ -> 3 Oxophenyloctanoyl CoA + H+ + NADH  (cytosol)
   Genes: k141_83_70

11. 3 hydroxyacyl CoA dehydratase  3 hydroxyphenylheptanoyl CoA
   H2O + Phenyl hepta 2 enoyl CoA <-> 3 Hydroxyphenylheptanoyl CoA  (cytosol)
   Genes: k141_83_70

12. 3 hydroxyacyl CoA dehydrogenase  3 oxophenyheptanoyl CoA
   3 Hydroxyphenylheptanoyl CoA + NAD+ -> 3 Oxophenylheptanoyl CoA + H+ + NADH  (cytosol)
   Genes: k141_83_70

13. 3 hydroxyacyl CoA dehydratase  3 hydroxyphenylhexanoyl CoA
   H2O + Phenyl hexa 2 enoyl CoA <-> 3 Hydroxyphenylhexanoyl CoA  (cytosol)
   Genes: k141_83_70

14. 3 hydroxyacyl CoA dehydrogenase  3 oxophenyhexanoyl CoA
   3 Hydroxyphenylhexanoyl CoA + NAD+ -> 3 Oxophenylhexanoyl CoA + H+ + NADH  (cytosol)
   Genes: k141_83_70

15. 3 hydroxyacyl CoA dehydratase  3 hydroxyphenylpentanoyl CoA
   H2O + Phenyl pent 2 enoyl CoA <-> 3 Hydroxyphenylpentanoyl CoA  (cytosol)
   Genes: k141_83_70

16. 3 hydroxyacyl CoA dehydrogenase  3 oxophenypentanoyl CoA
   3 Hydroxyphenylpentanoyl CoA + NAD+ -> 3 Oxophenylpentanoyl CoA + H+ + NADH  (cytosol)
   Genes: k141_83_70

17. 3 hydroxyacyl CoA dehydratase  3 hydroxyphenylbutyryl CoA
   H2O + 4 Phenyl but 2 enoyl CoA <-> 3 Hydroxyphenylbutanoyl CoA  (cytosol)
   Genes: k141_83_70

18. 3 hydroxyacyl CoA dehydrogenase  3 oxophenybutyryl CoA
   3 Hydroxyphenylbutanoyl CoA + NAD+ -> 3 Oxophenylbutanoyl CoA + H+ + NADH  (cytosol)
   Genes: k141_83_70

19. 3 hydroxyacyl CoA dehydratase  3 hydroxy 6 acetylthiohexanoyl CoA
   6 acetylthiohex 2 enoyl CoA + H2O <-> 3 Hydroxy 6 acetylthiohexanoyl CoA  (cytosol)
   Genes: k141_83_70

20. 3 hydroxyacyl CoA dehydrogenase  3 oxo 6acetylthiohexanoyl CoA
   3 Hydroxy 6 acetylthiohexanoyl CoA + NAD+ -> 3 Oxo 6 acetylthiohexanoyl CoA + H+ + NADH  (cytosol)
   Genes: k141_83_70

21. 3 hydroxyacyl CoA dehydratase  3 hydroxy  7Z  tetradecenyl CoA
   S 3 hydroxy 7Z tetradecenyl CoA <-> H2O + Trans cis tetradeca 2 7 dienoyl CoA  (cytosol)
   Genes: k141_83_70

22. Acyl CoA dehydrogenase  cis tetradec 7 enoyl CoA
   FAD + Tetradecenoyl-CoA (n-C14:1CoA) <-> FADH2 + Trans cis tetradeca 2 7 dienoyl CoA  (cytosol)

23. 3 hydroxyacyl CoA dehydratase  3 hydroxy  5Z  dodedecenyl CoA
   S 3 hydroxy 5Z dodedecenyl CoA <-> Trans cis dodedeca 2 5 dienoyl CoA + H2O  (cytosol)
   Genes: k141_83_70

24. Acyl CoA dehydrogenase  cis dodedec 5 enoyl CoA  C121d5
   Cis dodedec 5 enoyl CoA + FAD + H+ <-> Trans cis dodedeca 2 5 dienoyl CoA + FADH2  (cytosol)

25. 3 hydroxyacyl CoA dehydratase  3 hydroxy  5Z  tetradecenyl CoA
   3-hydroxy-(5Z)-dodecenoyl-CoA <-> H2O + Trans cis tetradeca 2 5 dienoyl CoA  (cytosol)
   Genes: k141_83_70

26. 3 hydroxyacyl CoA dehydratase  3 hydroxy  5Z 8Z  tetradec dienyl CoA
   S 3 hydroxy 5Z 8Z tetradecedienyl CoA <-> H2O + Trans cis cis tetradec 2 5 8 trienoyl CoA  (cytosol)
   Genes: k141_83_70

27. 3 hydroxyacyl CoA dehydratase  3 hydroxy  6Z  dodedecenyl CoA
   S 3 hydroxy 6Z dodedecenyl CoA <-> Trans cis dodedec 2 6 dienoyl CoA + H2O  (cytosol)
   Genes: k141_83_70

28. 3 hydroxyacyl CoA dehydratase  3 hydroxy  4Z  decenyl CoA
   3 Hydroxy 4Z decenoyl CoA <-> 2 trans 4 cis decadienoyl CoA + H2O  (cytosol)
   Genes: k141_83_70

29. 2 4 dienoyl CoA reductase
   2 trans 4 cis decadienoyl CoA + H+ + NADPH -> Trans-Dec-2-enoyl-CoA + NADP+  (cytosol)
   Genes: k141_88_77

30. Acyl CoA dehydrogenase  4 cis decenoyl CoA
   4 cis decenoyl CoA + FAD + 2 H+ <-> 2 trans 4 cis decadienoyl CoA + FADH2  (cytosol)

31. Linoleoyl-CoA hydrolase (18:2(9Z,12Z)), EC 3.1.2.2
   H2O + Linoleic coenzyme A -> CoA + H+ + Linoleic acid (all cis C18:2) n-6  (cytosol)
   Genes: k141_83_268

32. Fatty acid  CoA ligase  tetradecenoate, EC 6.2.1.3
   ATP + CoA + Tetradecenoate (n-C14:1) -> AMP + Diphosphate + Tetradecenoyl-CoA (n-C14:1CoA)  (cytosol)
   Genes: k141_30_6 or k141_42_21 or k141_57_45 or k141_83_198 or k141_88_207

33. Fatty acid  CoA ligase  hexanoate
   ATP + CoA + Hexanoate (n-C6:0) -> AMP + Hexanoyl-CoA (n-C6:0CoA) + Diphosphate  (cytosol)

34. 3 hydroxyacyl CoA dehydrogenase  3 oxo  7Z  tetradecenyl CoA
   S 3 hydroxy 7Z tetradecenyl CoA + NAD+ -> 3 oxo 7Z tetradecenyl CoA + H+ + NADH  (cytosol)
   Genes: k141_83_70

35. Acetyl CoA C acyltransferase  cis dodedec 5 enoyl CoA  C121d5
   3 oxo 7Z tetradecenyl CoA + CoA -> Acetyl-CoA + Cis dodedec 5 enoyl CoA  (cytosol)

36. Fatty acid synthase  n C80   lumped reaction, EC 2.3.1.85
   Acetyl-CoA + 8 H+ + 3 Malonyl CoA + 6 NADPH -> 3 CO2 + 4 CoA + 2 H2O + 6 NADP+ + Octanoate (n-C8:0)  (cytosol)
   Genes: k141_45_8 or (k141_45_8 and k141_56_41)

37. Fatty acid synthase  n C100, EC 2.3.1.85
   3 H+ + Malonyl CoA + 2 NADPH + Octanoate (n-C8:0) -> CO2 + CoA + Decanoate (n-C10:0) + H2O + 2 NADP+  (cytosol)
   Genes: k141_45_8 or (k141_45_8 and k141_56_41)

38. Fatty acid synthase  n C120, EC 2.3.1.85
   Decanoate (n-C10:0) + 3 H+ + Malonyl CoA + 2 NADPH -> CO2 + CoA + Dodecanoate (n-C12:0) + H2O + 2 NADP+  (cytosol)
   Genes: k141_45_8 or (k141_45_8 and k141_56_41)

39. Fatty acid synthase  n C140, EC 2.3.1.85
   Dodecanoate (n-C12:0) + 3 H+ + Malonyl CoA + 2 NADPH -> CO2 + CoA + H2O + 2 NADP+ + Tetradecanoate (n-C14:0)  (cytosol)
   Genes: k141_45_8 or (k141_45_8 and k141_56_41)

40. Fatty acid oxidation (tetradecanoate)
   ATP + 7 CoA + 6 FAD + 6 H2O + 6 NAD+ + Tetradecanoate (n-C14:0) -> 7 Acetyl-CoA + AMP + 6 FADH2 + 6 H+ + 6 NADH + Diphosphate  (cytosol)
   Genes: k141_83_70

41. Fatty acid synthase  n C160, EC 2.3.1.85
   3 H+ + Malonyl CoA + 2 NADPH + Tetradecanoate (n-C14:0) -> CO2 + CoA + H2O + Hexadecanoate (n-C16:0) + 2 NADP+  (cytosol)
   Genes: k141_45_8 or (k141_45_8 and k141_56_41)

42. Fatty acid oxidation (n-C16:0)
   ATP + 8 CoA + 7 FAD + 7 H2O + Hexadecanoate (n-C16:0) + 7 NAD+ -> 8 Acetyl-CoA + AMP + 7 FADH2 + 7 H+ + 7 NADH + Diphosphate  (cytosol)
   Genes: k141_83_70

43. Fatty acid synthase  n C180, EC 2.3.1.85
   3 H+ + Hexadecanoate (n-C16:0) + Malonyl CoA + 2 NADPH -> CO2 + CoA + H2O + 2 NADP+ + Octadecanoate (n-C18:0)  (cytosol)
   Genes: k141_45_8 or (k141_45_8 and k141_56_41)

44. Fatty acid oxidation (octadecanoate)
   ATP + 9 CoA + 8 FAD + 8 H2O + 8 NAD+ + Octadecanoate (n-C18:0) -> 9 Acetyl-CoA + AMP + 8 FADH2 + 8 H+ + 8 NADH + Diphosphate  (cytosol)
   Genes: k141_83_70

45. Fatty acid synthase  n C181
   4 H+ + Hexadecanoate (n-C16:0) + Malonyl CoA + 3 NADPH + O2 -> CO2 + CoA + 3 H2O + 3 NADP+ + Octadecenoate (n-C18:1)  (cytosol)
   Genes: k141_45_8 and k141_56_41

46. FAO10
   ATP + 9 CoA + 7 FAD + 8 H2O + 8 NAD+ + Octadecenoate (n-C18:1) -> 9 Acetyl-CoA + AMP + 7 FADH2 + 8 H+ + 8 NADH + Diphosphate  (cytosol)
   Genes: k141_83_70

47. Fatty acid synthase  n C161
   4 H+ + Malonyl CoA + 3 NADPH + O2 + Tetradecanoate (n-C14:0) -> CO2 + CoA + 3 H2O + Hexadecenoate (n-C16:1) + 3 NADP+  (cytosol)
   Genes: k141_45_8 and k141_56_41

48. FAO11
   ATP + 8 CoA + 6 FAD + 7 H2O + Hexadecenoate (n-C16:1) + 7 NAD+ -> 8 Acetyl-CoA + AMP + 6 FADH2 + 7 H+ + 7 NADH + Diphosphate  (cytosol)
   Genes: k141_83_70

49. Long-Chain-Fatty-Acid Coenzyme A Ligase
   ATP + CoA + Dodecanoate (n-C12:0) -> AMP + Dodecanoyl-CoA (n-C12:0CoA) + Diphosphate  (cytosol)
   Genes: k141_30_6 or k141_42_21 or k141_57_45 or k141_83_198 or k141_88_207

50. 3 hydroxyacyl CoA dehydrogenase  3 oxo  5Z  dodedecenyl CoA
   S 3 hydroxy 5Z dodedecenyl CoA + NAD+ -> 3 oxo 5Z dodedecenyl CoA + H+ + NADH  (cytosol)
   Genes: k141_83_70

51. Acetyl CoA C acyltransferase  cis dec 3 enoyl CoA  C101d3
   3 oxo 5Z dodedecenyl CoA + CoA -> Acetyl-CoA + 1-decanoyl-CoA  (cytosol)

52. Decenyl coa cis trans isomerization  cis dec 3 enoyl CoA
   1-decanoyl-CoA -> Trans-Dec-2-enoyl-CoA + H+  (cytosol)
   Genes: k141_83_70

53. 3 hydroxyacyl CoA dehydrogenase  3 oxo  5Z  tetradecenyl CoA
   3-hydroxy-(5Z)-dodecenoyl-CoA + NAD+ -> 3 oxo 5Z tetradecenyl CoA + H+ + NADH  (cytosol)
   Genes: k141_83_70

54. 3 hydroxyacyl CoA dehydrogenase  3 oxo  5Z 8Z  tetradec dienyl CoA
   S 3 hydroxy 5Z 8Z tetradecedienyl CoA + NAD+ -> 3 oxo 5Z 8Z tetradec dienyl CoA + H+ + NADH  (cytosol)
   Genes: k141_83_70

55. Acetyl CoA C acyltransferase  cis cis dodedec 3 6 dienoyl CoA
   3 oxo 5Z 8Z tetradec dienyl CoA + CoA -> Acetyl-CoA + Cis cis dodedec 3 6 dienoyl CoA  (cytosol)

56. Cis trans isomerization  cis trans isomerization  3Z 6Z dodec dienoyl CoA
   Cis cis dodedec 3 6 dienoyl CoA -> Trans cis dodedec 2 6 dienoyl CoA  (cytosol)
   Genes: k141_83_70

57. 3 hydroxyacyl CoA dehydrogenase  3 oxo  6Z  dodedecenyl CoA
   S 3 hydroxy 6Z dodedecenyl CoA + NAD+ -> 3 oxo 6Z dodedecenyl CoA + H+ + NADH  (cytosol)
   Genes: k141_83_70

58. Acetyl CoA C acyltransferase  4 cis decenoyl CoA
   3 oxo 6Z dodedecenyl CoA + CoA -> Acetyl-CoA + 4 cis decenoyl CoA  (cytosol)

59. 3 hydroxyacyl CoA dehydrogenase  3 oxo  4Z  decenyl CoA
   3 Hydroxy 4Z decenoyl CoA + NAD+ -> 3 oxo 4Z decenoyl CoA + H+ + NADH  (cytosol)
   Genes: k141_83_70

60. Palmitoyl Coenzyme A Hydrolase
   H2O + Vaccenyl coenzyme A -> CoA + H+ + Vaccenic acid  (cytosol)
   Genes: k141_83_268

61. Malonyl-CoA Decarboxylase cytoplasmic, EC 4.1.1.9
   H+ + Malonyl CoA -> Acetyl-CoA + CO2  (cytosol)
   Genes: k141_45_6 and k141_45_7

62. PLCD
   H2O + Phosphatidyl 1D myo inositol -> 1,2-Diacyl-sn-glycerol (dihexadecanoyl, n-C16:0) + H+ + 1D-myo-Inositol 1-phosphate  (cytosol)

63. Fatty acid CoA thioesterase  pentanoate
   H2O + Pentanoyl-CoA -> CoA + H+ + Pentanoate  (cytosol)
   Genes: k141_83_268

64. Fatty acid  CoA ligase  pentanoate
   ATP + CoA + Pentanoate -> AMP + Diphosphate + Pentanoyl-CoA  (cytosol)

65. Fatty acid CoA thioesterase  heptanoate
   H2O + Heptanoyl-COA -> CoA + H+ + Heptanoate  (cytosol)
   Genes: k141_83_268

66. Acyl-CoA synthetase (7:0)
   ATP + CoA + Heptanoate -> AMP + Heptanoyl-COA + Diphosphate  (cytosol)
   Genes: k141_42_21 or k141_83_198

Subsystem: Fatty Acid Metabolism